Phosphatidylcholine Biosynthesis PC(22:5(4Z,7Z,10Z,13Z,16Z)/24:1(15Z)) (SMP0014939, PW015810)

Organism: Homo sapiens
Category: Metabolite Pathway / Metabolic

Summary:
Phosphatidylcholines (PC) are a class of phospholipids that incorporate a phosphocholine headgroup into a diacylglycerol backbone. They are the most abundant phospholipid in eukaryotic cell membranes and has both structural and signalling roles. In eukaryotes, there exist two phosphatidylcholine biosynthesis pathways: the Kennedy pathway and the methylation pathway. The Kennedy pathway begins with the direct phosphorylation of free choline into phosphocholine followed by conversion into CDP-choline and subsequently phosphatidylcholine. It is the major synthesis route in animals. The methylation pathway involves the 3 successive methylations of phosphatidylethanolamine to form phosphatidylcholine. The first reaction of the Kennedy pathway involves the cytosol-localized enzyme choline/ethanolamine kinase catalyzing the conversion of choline into phosphocholine. Second, choline-phosphate cytidylyltransferase, localized to the endoplasmic reticulum membrane, catalyzes the conversion of phosphocholine to CDP-choline. Last, choline/ethanolaminephosphotransferase catalyzes phosphatidylcholine biosynthesis from CDP-choline. It requires either magnesium or manganese ions as cofactors. A parallel Kennedy pathway forms phosphatidylethanolamine from ethanolamine - the only difference being a different enzyme, ethanolamine-phosphate cytidylyltransferase, catalyzing the second step. Phosphatidylethanolamine is also synthesized from phosphatidylserine in the mitochondrial membrane by phosphatidylserine decarboxylase. Phosphatidylethanolamine funnels into the methylation pathway in which phosphatidylethanolamine N-methyltransferase (PEMT) then catalyzes three sequential N-methylation steps to convert phosphatidylethanolamine to phosphatidylcholine. PEMT uses S-adenosyl-L-methionine as a methyl donor.

Reactions and transport:
1. PS(22:5(4Z,7Z,10Z,13Z,16Z)/24:1(15Z)) => PE(22:5(4Z,7Z,10Z,13Z,16Z)/24:1(15Z)) + Carbon dioxide; catalyst: Phosphatidylserine decarboxylase proenzyme (PISD)
2. PE(22:5(4Z,7Z,10Z,13Z,16Z)/24:1(15Z)) + S-Adenosylmethionine => S-Adenosylhomocysteine + PE-NMe(22:5(4Z,7Z,10Z,13Z,16Z)/24:1(15Z)); catalyst: Phosphatidylethanolamine N-methyltransferase (PEMT)
3. PE-NMe(22:5(4Z,7Z,10Z,13Z,16Z)/24:1(15Z)) + S-Adenosylmethionine => S-Adenosylhomocysteine + PE-NMe2(22:5(4Z,7Z,10Z,13Z,16Z)/24:1(15Z)); catalyst: Phosphatidylethanolamine N-methyltransferase (PEMT); EC 2.1.1.71
4. PE-NMe2(22:5(4Z,7Z,10Z,13Z,16Z)/24:1(15Z)) + S-Adenosylmethionine => S-Adenosylhomocysteine + PC(22:5(4Z,7Z,10Z,13Z,16Z)/24:1(15Z)); catalyst: Phosphatidylethanolamine N-methyltransferase (PEMT); EC 2.1.1.71
5. Ethanolamine + Adenosine triphosphate => Adenosine diphosphate + Hydrogen Ion + O-Phosphoethanolamine; catalyst: Choline kinase alpha (CHKA); EC 2.7.1.82
6. Cytidine triphosphate + O-Phosphoethanolamine => CDP-Ethanolamine + Pyrophosphate; catalyst: Ethanolamine-phosphate cytidylyltransferase (PCYT2); EC 2.7.7.14
7. DG(22:5(4Z,7Z,10Z,13Z,16Z)/24:1(15Z)/0:0) + CDP-Ethanolamine => Cytidine monophosphate + PE(22:5(4Z,7Z,10Z,13Z,16Z)/24:1(15Z)); catalyst: Choline/ethanolaminephosphotransferase 1 (CEPT1)
8. Choline + Adenosine triphosphate => Adenosine diphosphate + Phosphorylcholine; catalyst: Choline kinase alpha (CHKA)
9. Cytidine triphosphate + Phosphorylcholine => CDP-Choline + Pyrophosphate; catalyst: Choline-phosphate cytidylyltransferase A (PCYT1A); EC 2.7.7.15
10. DG(22:5(4Z,7Z,10Z,13Z,16Z)/24:1(15Z)/0:0) + CDP-Choline => Cytidine monophosphate + PC(22:5(4Z,7Z,10Z,13Z,16Z)/24:1(15Z)) + Hydrogen Ion; catalyst: Choline/ethanolaminephosphotransferase 1 (CEPT1)

Proteins:
Phosphatidylethanolamine N-methyltransferase (PEMT, Q9UBM1); Phosphatidylserine decarboxylase proenzyme (PISD, Q9UG56); Ethanolamine-phosphate cytidylyltransferase (PCYT2, Q99447); Choline/ethanolaminephosphotransferase 1 (CEPT1, Q9Y6K0); Choline kinase alpha (CHKA, P35790); Choline-phosphate cytidylyltransferase A (PCYT1A, P49585)

Metabolites:
Adenosine diphosphate; Adenosine triphosphate; CDP-Choline; CDP-Ethanolamine; Carbon dioxide; Choline; Cytidine monophosphate; Cytidine triphosphate; DG(22:5(4Z,7Z,10Z,13Z,16Z)/24:1(15Z)/0:0); Ethanolamine; Hydrogen Ion; O-Phosphoethanolamine; PC(22:5(4Z,7Z,10Z,13Z,16Z)/24:1(15Z)); PE(22:5(4Z,7Z,10Z,13Z,16Z)/24:1(15Z)); PE-NMe(22:5(4Z,7Z,10Z,13Z,16Z)/24:1(15Z)); PE-NMe2(22:5(4Z,7Z,10Z,13Z,16Z)/24:1(15Z)); PS(22:5(4Z,7Z,10Z,13Z,16Z)/24:1(15Z)); Phosphorylcholine; Pyrophosphate; S-Adenosylhomocysteine; S-Adenosylmethionine

References:
PMID 19915674, PMID 22791820, PMID 10893425, PMID 24387990, PMID 24387991, PMID 7918629, PMID 9083101, PMID 14702039